AGORA2 Klebsiella pneumoniae subsp pneumoniae KPNIH2: Fluorobenzoate degradation
Organism: Klebsiella pneumoniae subsp pneumoniae KPNIH2
10 reactions and 4 genes.
Reactions are grouped by the subsystem they have in other AGORA2 strains.

1. 2-fluorobenzoate,NADH:oxygen oxidoreductase (1,2-hydroxylating)
   2-Fluorobenzoate + H+ + NADH + O2 => 2-Fluorocyclohexadiene-cis,cis-1,2-diol-1-carboxylate + NAD+  (cytoplasm)
   Genes: WP_004151769.1

2. 2-fluorobenzoate,NADH:oxygen oxidoreductase (1,2-hydroxylating)
   2-Fluorobenzoate + H+ + NADH + O2 => 6-Fluorocyclohexadiene-cis,cis-1,2-diol-1-carboxylate + NAD+  (cytoplasm)
   Genes: WP_004151769.1

3. 3-fluorobenzoate,NADH:oxygen oxidoreductase (1,2-hydroxylating)
   3-Fluorobenzoate + H+ + NADH + O2 => 3-Fluorocyclohexadiene-cis,cis-1,2-diol-1-carboxylate + NAD+  (cytoplasm)
   Genes: WP_004151769.1

4. 3-fluorocyclohexadiene-cis,cis-1,2-diol-1-carboxylate:NAD+oxidoreductase (decarboxylating)
   3-Fluorocyclohexadiene-cis,cis-1,2-diol-1-carboxylate + NAD+ => 3-Fluorocatechol + CO2 + NADH  (cytoplasm)
   Genes: WP_002893888.1

5. 3-fluorocatechol:oxygen 1,2-oxidoreductase
   3-Fluorocatechol + O2 <=> 2-Fluoro-cis,cis-muconate + 2 H+  (cytoplasm)
   Genes: KPNIH2_RS13360 or WP_002906469.1

6. 3-fluorobenzoate,NADH:oxygen oxidoreductase (1,2-hydroxylating)
   3-Fluorobenzoate + H+ + NADH + O2 => 5-Fluorocyclohexadiene-cis,cis-1,2-diol-1-carboxylate + NAD+  (cytoplasm)
   Genes: WP_004151769.1

7. 5-Fluorocyclohexadiene-cis,cis-1,2-diol-1-carboxylate:NAD+oxidoreductase (decarboxylating)
   5-Fluorocyclohexadiene-cis,cis-1,2-diol-1-carboxylate + NAD+ <=> 4-Fluorocatechol + CO2 + NADH  (cytoplasm)
   Genes: WP_002893888.1

8. 4-fluorocyclohexadiene-cis,cis-1,2-diol-1-carboxylate:NAD+oxidoreductase (decarboxylating)
   4-Fluorocyclohexadiene-cis,cis-1,2-diol-1-carboxylate + NAD+ <=> 4-Fluorocatechol + CO2 + NADH  (cytoplasm)
   Genes: WP_002893888.1

9. 4-fluorocatechol:oxygen 1,2-oxidoreductase
   4-Fluorocatechol + O2 <=> 3-Fluoro-cis,cis-muconate + 2 H+  (cytoplasm)
   Genes: KPNIH2_RS13360 or WP_002906469.1

10. 4-fluorobenzoate,NADH:oxygen oxidoreductase (1,2-hydroxylating)
   4-Fluorobenzoate + H+ + NADH + O2 => 4-Fluorocyclohexadiene-cis,cis-1,2-diol-1-carboxylate + NAD+  (cytoplasm)
   Genes: WP_004151769.1